Cardiolipin Biosynthesis CL(a-13:0/i-13:0/18:2(9Z,11Z)/i-21:0)[rac] (PW386423)

Organism: Homo sapiens
Category: Metabolic

Summary:
Cardiolipin (CL) is an important component of the inner mitochondrial membrane where it constitutes about 20% of the total lipid composition. It is essential for the optimal function of numerous enzymes that are involved in mitochondrial energy metabolism (Wikipedia). Cardiolipin biosynthesis occurs mainly in the mitochondria, but there also exists an alternative synthesis route for CDP-diacylglycerol that takes place in the endoplasmic reticulum. This second route may supplement this pathway. All membrane-localized enzymes are coloured dark green in the image. First, dihydroxyacetone phosphate (or glycerone phosphate) from glycolysis is used by the cytosolic enzyme glycerol-3-phosphate dehydrogenase [NAD(+)] to synthesize sn-glycerol 3-phosphate. Second, the mitochondrial outer membrane enzyme glycerol-3-phosphate acyltransferase esterifies an acyl-group to the sn-1 position of sn-glycerol 3-phosphate to form 1-acyl-sn-glycerol 3-phosphate (lysophosphatidic acid or LPA). Third, the enzyme 1-acyl-sn-glycerol-3-phosphate acyltransferase converts LPA into phosphatidic acid (PA or 1,2-diacyl-sn-glycerol 3-phosphate) by esterifying an acyl-group to the sn-2 position of the glycerol backbone. PA is then transferred to the inner mitochondrial membrane to continue cardiolipin synthesis. Fourth, magnesium-dependent phosphatidate cytidylyltransferase catalyzes the conversion of PA into CDP-diacylglycerol. Fifth, CDP-diacylglycerol--glycerol-3-phosphate 3-phosphatidyltransferase synthesizes phosphatidylglycerophosphate (PGP). Sixth, phosphatidylglycerophosphatase and protein-tyrosine phosphatase dephosphorylates PGP to form phosphatidylglycerol (PG). Last, cardiolipin synthase catalyzes the synthesis of cardiolipin by transferring a phosphatidyl group from a second CDP-diacylglycerol to PG. It requires a divalent metal cation cofactor.

Proteins:
Glycerol-3-phosphate dehydrogenase [NAD(+)], cytoplasmic (GPD1, P21695); 1-Acyl-sn-glycerol-3-phosphate acyltransferase epsilon (AGPAT5, Q9NUQ2); Phosphatidate cytidylyltransferase 2 (CDS2, O95674); CDP-diacylglycerol--glycerol-3-phosphate 3-phosphatidyltransferase, mitochondrial (PGS1, Q32NB8); Phosphatidylglycerophosphatase and protein-tyrosine phosphatase 1 (PTPMT1, Q8WUK0); Cardiolipin synthase (CRLS1, Q9UJA2); Glycerol-3-phosphate acyltransferase

Genes in the diagram:
GPAM

Metabolites:
Anteisotridecanoyl-CoA; CDP-DG(18:2(9Z,11Z)/i-21:0); CDP-DG(a-13:0/i-13:0); Coenzyme A; Cytidine monophosphate; Cytidine triphosphate; Dihydroxyacetone phosphate; Glycerol 3-phosphate; Hydrogen Ion; Isotridecanoyl-CoA; LysoPA(a-13:0/0:0); NAD; NADH; PA(a-13:0/i-13:0); PG(16:0/16:0); PGP(a-13:0/i-13:0); Phosphate; Pyrophosphate; Water

Reactions among these elements:
1. Dihydroxyacetone phosphate + NADH => Glycerol 3-phosphate + NAD; catalyst: Glycerol-3-phosphate dehydrogenase [NAD(+)], cytoplasmic (GPD1)
2. Anteisotridecanoyl-CoA + Glycerol 3-phosphate => Coenzyme A + LysoPA(a-13:0/0:0); catalyst: Glycerol-3-phosphate acyltransferase (GPAM)
3. LysoPA(a-13:0/0:0) + Isotridecanoyl-CoA => PA(a-13:0/i-13:0) + Coenzyme A; catalyst: 1-Acyl-sn-glycerol-3-phosphate acyltransferase epsilon (AGPAT5)
4. Cytidine triphosphate + PA(a-13:0/i-13:0) => Pyrophosphate + CDP-DG(a-13:0/i-13:0); catalyst: Phosphatidate cytidylyltransferase 2 (CDS2)
5. CDP-DG(a-13:0/i-13:0) + Glycerol 3-phosphate => PGP(a-13:0/i-13:0) + Cytidine monophosphate; catalyst: CDP-diacylglycerol--glycerol-3-phosphate 3-phosphatidyltransferase, mitochondrial (PGS1)

References:
PMID 16678169, PMID 21173190, PMID 22409430, PMID 16460752